AGORA2 Enterococcus faecium H17575: Glycolysis/gluconeogenesis
Organism: Enterococcus faecium H17575
29 reactions and 37 genes.

- H2O + Salicin 6-phosphate → 2-(Hydroxymethyl)phenol + D-Glucose 6-phosphate in the cytosol. 6-phospho-beta-glucosidase (EC 3.2.1.86), encoded by SIA_RS06305 or SIA_RS12790 or SIA_RS12785. MetaNetX MNXR68225.
- D-Glucose 6-phosphate ⇌ beta-D-glucose 6-phosphate in the cytosol. alpha-D-Glucose 6-phosphate ketol-isomerase (EC 5.3.1.9), encoded by SIA_RS07520. MetaNetX MNXR69084.
- beta-D-glucose 6-phosphate ⇌ D-Fructose 6-phosphate in the cytosol. beta-D-Glucose 6-phosphate ketol-isomerase (EC 5.3.1.9), encoded by SIA_RS07520. MetaNetX MNXR82946.
- ATP + D-Fructose 6-phosphate → ADP + D-Fructose 1,6-bisphosphate + H+ in the cytosol. Phosphofructokinase (EC 2.7.1.11), encoded by 1157446.3.1906_22.peg. MetaNetX MNXR102507.
- D-Fructose 1,6-bisphosphate ⇌ Dihydroxyacetone phosphate + Glyceraldehyde 3-phosphate in the cytosol. Fructose-Bisphosphate Aldolase (EC 4.1.2.13), encoded by 1157446.3.1689_5.peg or 1157446.3.2538_4.peg or 1157446.3.346_5.peg. Rhea 14732; KEGG R01068; MetaNetX MNXR99459.
- Dihydroxyacetone phosphate ⇌ Glyceraldehyde 3-phosphate in the cytosol. Triose-Phosphate Isomerase (EC 5.3.1.1), encoded by 1157446.3.2117_45.peg. KEGG R01015; MetaNetX MNXR104918.
- Glyceraldehyde 3-phosphate + NAD+ + phosphate ⇌ 3-Phospho-D-glyceroyl phosphate + H+ + NADH in the cytosol. Glyceraldehyde-3-Phosphate Dehydrogenase (EC 1.2.1.12, 1.2.1.59), encoded by 1157446.3.1397_11.peg or 1157446.3.2119_11.peg. Rhea 10303; KEGG R01061; MetaNetX MNXR100040.
- 3-Phospho-D-glycerate + ATP ⇌ 3-Phospho-D-glyceroyl phosphate + ADP in the cytosol. Phosphoglycerate Kinase (EC 2.7.2.3), encoded by 1157446.3.2118_30.peg. Rhea 14804; KEGG R01512; MetaNetX MNXR102538.
- D-Fructose 1,6-bisphosphate + H2O → D-Fructose 6-phosphate + phosphate in the cytosol. Fructose-Bisphosphatase (EC 3.1.3.11), encoded by 1157446.3.2148_9.peg. MetaNetX MNXR99465.
- D-Glucose 6-phosphate ⇌ D-Fructose 6-phosphate in the cytosol. Glucose-6-Phosphate Isomerase (EC 5.3.1.9), encoded by 1157446.3.960_27.peg. MetaNetX MNXR102535.
- beta D-Glucose 1-phosphate ⇌ beta-D-glucose 6-phosphate in the cytosol. phosphoglucomutase (EC 5.4.2.2), encoded by SIA_RS06900 or SIA_RS13775 or SIA_RS05055 or SIA_RS10945. MetaNetX MNXR6562.
- D-Glucose 1-phosphate ⇌ D-Glucose 6-phosphate in the cytosol. Phosphoglucomutase (EC 5.4.2.2, 5.4.2.5, 5.4.2.8), encoded by SIA_RS12775. KEGG R08639; MetaNetX MNXR102548.
- H2O + Salicin 6-phosphate → 2-(Hydroxymethyl)phenol + beta-D-glucose 6-phosphate in the cytosol. Salicin 6 phosphate glucohydrolase (EC 3.2.1.86), encoded by SIA_RS06305 or SIA_RS12785 or SIA_RS12790. MetaNetX MNXR54928.
- Arbutin 6-phosphate + H2O → D-Glucose 6-phosphate + Hydroquinone in the cytosol. Arbutin 6-phosphate glucohydrolase (EC 3.2.1.86), encoded by SIA_RS12790 or SIA_RS12785 or SIA_RS06305. MetaNetX MNXR80352.
- Arbutin 6-phosphate + H2O → beta-D-glucose 6-phosphate + Hydroquinone in the cytosol. Arbutin 6-phosphate glucohydrolase (EC 3.2.1.86), encoded by SIA_RS12785 or SIA_RS12790 or SIA_RS06305. MetaNetX MNXR79708.
- Acetate + ATP + CoA → Acetyl-CoA + AMP + Diphosphate in the cytosol. Acetyl Coenzyme A Synthetase (EC 6.2.1.1), no gene assigned. Rhea 23179; KEGG R00235; MetaNetX MNXR95413.
- S-Acetyldihydrolipoamide + CoA ⇌ Acetyl-CoA + dihydrolipoamide in the cytosol. pyruvate dehydrogenase (dihydrolipoamide) reversible (EC 2.3.1.12), encoded by SIA_RS09890. MetaNetX MNXR55828.
- dihydrolipoamide + NAD+ → H+ + lipoamide + NADH in the cytosol. pyruvate dehydrogenase (dihydrolipoamide dehydrogenase) (EC 1.8.1.4), encoded by SIA_RS09885 or SIA_RS14310. MetaNetX MNXR55548.
- Ethanol + NAD+ ⇌ Acetaldehyde + H+ + NADH in the cytosol. alcohol dehydrogenase (ethanol) (EC 1.1.1.1, 1.1.1.71), encoded by SIA_RS04235. Rhea 25293; KEGG R00754; MetaNetX MNXR95725.
- 6-Phospho-beta-D-glucosyl-(1,4)-D-glucose + H2O → D-Glucose 6-phosphate + D-glucose in the cytosol. 6-phospho-beta-glucosidase (EC 3.2.1.86), encoded by SIA_RS06305 or SIA_RS12790 or SIA_RS12785. MetaNetX MNXR93692.
- beta D-glucose ⇌ D-glucose in the cytosol. aldose 1-epimerase (glucose), reversible (EC 5.1.3.3), encoded by SIA_RS05205 or SIA_RS05050 or SIA_RS14415. MetaNetX MNXR93728.
- ATP + D-glucose → ADP + D-Glucose 6-phosphate + H+ in the cytosol. Hexokinase (D-Glucose:ATP) (EC 2.7.1.1, 2.7.1.2), encoded by SIA_RS07640. Rhea 17828; KEGG R00299; MetaNetX MNXR100612.
- D-Glycerate 2-phosphate ⇌ H2O + Phosphoenolpyruvate in the cytosol. Enolase (EC 4.2.1.11), encoded by 1157446.3.2116_3.peg. Rhea 10167; KEGG R00658; MetaNetX MNXR97932.
- ADP + H+ + Phosphoenolpyruvate → ATP + Pyruvate in the cytosol. Pyruvate Kinase (EC 2.7.1.40), encoded by 1157446.3.1907_36.peg. Rhea 18160; KEGG R00200; MetaNetX MNXR103371.
- L-lactate + NAD+ ⇌ H+ + NADH + Pyruvate in the cytosol. L-Lactate Dehydrogenase (EC 1.1.1.27), encoded by SIA_RS07375 or SIA_RS09165. Rhea 23447; KEGG R00703; MetaNetX MNXR101040.
- ATP + D-Fructose 1-phosphate → ADP + D-Fructose 1,6-bisphosphate + H+ in the cytosol. fructose-1-phosphate kinase (EC 2.7.1.56), encoded by (SIA_RS12620 or SIA_RS08070) and SIA_RS12620. MetaNetX MNXR2301.
- ATP + beta D-glucose → ADP + beta-D-glucose 6-phosphate + H+ in the cytosol. ATPD-glucose 6-phosphotransferase (EC 2.7.1.1), encoded by SIA_RS07640. MetaNetX MNXR5673.
- ATP + D-Tagatose 6-phosphate → ADP + H+ + D-Tagatose 1,6-biphosphate in the cytosol. Phosphofructokinase (EC 2.7.1.11), encoded by ((SIA_RS12620 or SIA_RS08070) and SIA_RS12620) or SIA_RS12115. MetaNetX MNXR4173.
- D-Glycerate 2-phosphate ⇌ 3-Phospho-D-glycerate in the cytosol. Phosphoglycerate Mutase (EC 5.4.2.1, 5.4.2.11, 5.4.2.12), encoded by 1157446.3.1114_33.peg or 1157446.3.2238_33.peg or 1157446.3.58_33.peg. Rhea 15904; KEGG R01518; MetaNetX MNXR102547.

Genes: SIA_RS06305, SIA_RS12790, SIA_RS12785, SIA_RS04235, 1157446.3.2116_3.peg, 1157446.3.1689_5.peg, 1157446.3.2538_4.peg, 1157446.3.346_5.peg, 1157446.3.2148_9.peg, SIA_RS12620, SIA_RS08070, SIA_RS07520, SIA_RS05205, SIA_RS05050, SIA_RS14415, 1157446.3.1397_11.peg, 1157446.3.2119_11.peg, SIA_RS07640, SIA_RS07375, SIA_RS09165, SIA_RS09890, SIA_RS09885, SIA_RS14310, 1157446.3.1906_22.peg, SIA_RS12115, 1157446.3.960_27.peg, 1157446.3.2118_30.peg, 1157446.3.1114_33.peg, 1157446.3.2238_33.peg, 1157446.3.58_33.peg, SIA_RS12775, SIA_RS06900, SIA_RS13775, SIA_RS05055, SIA_RS10945, 1157446.3.1907_36.peg, 1157446.3.2117_45.peg